Pathway: Metabolic pathways - Pseudomonas hefeiensis (part 8 of 9)
KEGG pathway phef01100
Organism: Pseudomonas hefeiensis (Prokaryotes > Bacteria > other Gammaproteobacteria > Pseudomonas)
The steps and any description are KEGG's general ones. This genome's genes are matched to them by orthology.

## Further reactions
  2-Polyprenyl-3-methyl-6-methoxy-1,4-benzoquinone <=> 2-Polyprenyl-3-methyl-5-hydroxy-6-methoxy-1,4-benzoquinone. 2-Polyprenyl-3-methyl-6-methoxy-1,4-benzoquinone + Reduced acceptor + Oxygen <=> 2-Polyprenyl-3-methyl-5-hydroxy-6-methoxy-1,4-benzoquinone + Acceptor + H2O (R08775, EC 1.14.13.-). Catalysed by 3-demethoxyubiquinol 3-hydroxylase: coq7.
  Links Ubiquinol and Ubiquinone. 2 Ubiquinol + Oxygen + 4 H+ <=> 2 Ubiquinone + 2 H2O + 4 H+ (R11325, EC 7.1.1.7). Catalysed by cytochrome bd ubiquinol oxidase subunit I: PSH57_12680; cytochrome bd ubiquinol oxidase subunit II: cydB (PSH57_12685).
  Links Ubiquinol and Ubiquinone. 2 Ubiquinol + Oxygen + 8 H+ <=> 2 Ubiquinone + 2 H2O + 8 H+ (R11335, EC 7.1.1.3). Catalysed by cytochrome o ubiquinol oxidase subunit II: cyoA (PSH57_04790); cytochrome o ubiquinol oxidase subunit I: cyoB (PSH57_04795).
  meso-2,6-Diaminoheptanedioate <=> UDP-N-acetylmuramoyl-L-alanyl-gamma-D-glutamyl-meso-2,6-diaminopimelate. ATP + UDP-N-acetylmuramoyl-L-alanyl-D-glutamate + meso-2,6-Diaminoheptanedioate <=> ADP + Orthophosphate + UDP-N-acetylmuramoyl-L-alanyl-gamma-D-glutamyl-meso-2,6-diaminopimelate (R02788, EC 6.3.2.13). Catalysed by UDP-N-acetylmuramoyl-L-alanyl-D-glutamate--2,6-diaminopimelate ligase: PSH57_05035.
  UDP-N-acetylmuramoyl-L-alanyl-gamma-D-glutamyl-meso-2,6-diaminopimelate <=> UDP-N-acetylmuramoyl-L-alanyl-D-glutamyl-6-carboxy-L-lysyl-D-alanyl-D-alanine. ATP + UDP-N-acetylmuramoyl-L-alanyl-gamma-D-glutamyl-meso-2,6-diaminopimelate + D-Alanyl-D-alanine <=> ADP + Orthophosphate + UDP-N-acetylmuramoyl-L-alanyl-D-glutamyl-6-carboxy-L-lysyl-D-alanyl-D-alanine (R04617, EC 6.3.2.10). Catalysed by UDP-N-acetylmuramoyl-tripeptide--D-alanyl-D-alanine ligase: PSH57_05040.
  UDP-N-acetylmuramoyl-L-alanyl-D-glutamyl-6-carboxy-L-lysyl-D-alanyl-D-alanine <=> Undecaprenyl-diphospho-N-acetylmuramoyl-L-alanyl-D-glutamyl-meso-2,6-diaminopimeloyl-D-alanyl-D-alanine. UDP-N-acetylmuramoyl-L-alanyl-D-glutamyl-6-carboxy-L-lysyl-D-alanyl-D-alanine + di-trans,poly-cis-Undecaprenyl phosphate <=> UMP + Undecaprenyl-diphospho-N-acetylmuramoyl-L-alanyl-D-glutamyl-meso-2,6-diaminopimeloyl-D-alanyl-D-alanine (R05630, EC 2.7.8.13). Catalysed by phospho-N-acetylmuramoyl-pentapeptide-transferase: mraY (PSH57_05045).
  Undecaprenyl-diphospho-N-acetylmuramoyl-L-alanyl-D-glutamyl-meso-2,6-diaminopimeloyl-D-alanyl-D-alanine <=> Undecaprenyl-diphospho-N-acetylmuramoyl-(N-acetylglucosamine)-L-alanyl-D-glutamyl-meso-2,6-diaminopimeloyl-D-alanyl-D-alanine. Undecaprenyl-diphospho-N-acetylmuramoyl-L-alanyl-D-glutamyl-meso-2,6-diaminopimeloyl-D-alanyl-D-alanine + UDP-N-acetyl-alpha-D-glucosamine <=> Undecaprenyl-diphospho-N-acetylmuramoyl-(N-acetylglucosamine)-L-alanyl-D-glutamyl-meso-2,6-diaminopimeloyl-D-alanyl-D-alanine + UDP (R05032, EC 2.4.1.227). Catalysed by UDP-N-acetylglucosamine--N-acetylmuramyl-(pentapeptide) pyrophosphoryl-undecaprenol N-acetylglucosamine transferase: murG (PSH57_05060).
  UDP-glucose <=> D-Glucose 1-phosphate. UDP-glucose + H2O <=> UMP + D-Glucose 1-phosphate (R00287, EC 3.6.1.9). Catalysed by nucleoside triphosphate diphosphatase: mazG.
  D-Glucose <=> Sucrose. D-Glucose + Levan <=> Sucrose + Levan (R05140, EC 2.4.1.10). Catalysed by levansucrase: PSH57_03295.
  alpha,alpha-Trehalose <=> D-Glucose. alpha,alpha-Trehalose + H2O <=> 2 D-Glucose (R00010, EC 3.2.1.28). Catalysed by alpha,alpha-trehalase: treA (PSH57_12335).
  Cellobiose <=> D-Glucose. Cellobiose + H2O <=> 2 D-Glucose (R00306, EC 3.2.1.21). Catalysed by beta-glucosidase: bglX.
  Cellodextrin <=> Cellobiose. Cellodextrin + (n-2) H2O <=> (n-2) D-Glucose + Cellobiose (R02887, EC 3.2.1.21). Catalysed by beta-glucosidase: bglX.
  beta-D-Glucoside <=> D-Glucose. beta-D-Glucoside + H2O <=> D-Glucose + ROH (R03527, EC 3.2.1.21). Catalysed by beta-glucosidase: bglX.
  D-Glucarate <=> 5-Dehydro-4-deoxy-D-glucarate. D-Glucarate <=> 5-Dehydro-4-deoxy-D-glucarate + H2O (R02752, EC 4.2.1.40). Catalysed by glucarate dehydratase: gudD (PSH57_10105), PSH57_16095.
  5-Dehydro-4-deoxy-D-glucarate <=> 2,5-Dioxopentanoate. 5-Dehydro-4-deoxy-D-glucarate <=> 2,5-Dioxopentanoate + H2O + CO2 (R02279, EC 4.2.1.41). Catalysed by 5-dehydro-4-deoxyglucarate dehydratase: kdgD (PSH57_04315), PSH57_10785, kdgD (PSH57_14670).
  2,5-Dioxopentanoate <=> 2-Oxoglutarate. 2,5-Dioxopentanoate + NAD+ + H2O <=> 2-Oxoglutarate + NADH + H+ (R11768, EC 1.2.1.-). Catalysed by alpha-ketoglutaric semialdehyde dehydrogenase: PSH57_04320.
  D-Glucarate <=> 2-Dehydro-3-deoxy-D-glucarate. D-Glucarate <=> 2-Dehydro-3-deoxy-D-glucarate + H2O (R08056, EC 4.2.1.40). Catalysed by glucarate dehydratase: gudD, PSH57_16095.
  O-Succinyl-L-homoserine <=> L-Homocysteine. O-Succinyl-L-homoserine + Hydrogen sulfide <=> L-Homocysteine + Succinate (R01288, EC 2.5.1.-). Catalysed by O-succinylhomoserine sulfhydrylase: PSH57_19320.
  (Indol-3-yl)acetamide <=> Indole-3-acetate. (Indol-3-yl)acetamide + H2O <=> Indole-3-acetate + Ammonia (R03096, EC 3.5.1.4). Catalysed by amidase: PSH57_06030, PSH57_12510, PSH57_13940, PSH57_18030.
  3-Indoleacetonitrile <=> Indole-3-acetate. 3-Indoleacetonitrile + 2 H2O <=> Indole-3-acetate + Ammonia (R03093, EC 3.5.5.1). Catalysed by nitrilase: PSH57_15140.
  4-Hydroxybenzoyl-CoA <=> 4-Hydroxybenzoate. 4-Hydroxybenzoyl-CoA + H2O <=> 4-Hydroxybenzoate + CoA (R01301, EC 3.1.2.23). Catalysed by 4-hydroxybenzoyl-CoA thioesterase: ybgC (PSH57_05950).
  3-Oxoadipate <=> 2-Maleylacetate. 3-Oxoadipate + NAD+ <=> 2-Maleylacetate + NADH + H+ (R02988, EC 1.3.1.32). Catalysed by maleylacetate reductase: PSH57_10910.
  3-Oxoadipate <=> 2-Maleylacetate. 3-Oxoadipate + NADP+ <=> 2-Maleylacetate + NADPH + H+ (R02989, EC 1.3.1.32). Catalysed by maleylacetate reductase: PSH57_10910.
  L-Formylkynurenine <=> Formylanthranilate. L-Formylkynurenine + H2O <=> Formylanthranilate + L-Alanine (R03936, EC 3.7.1.3). Catalysed by kynureninase: PSH57_01705.
  Anthranilate <=> L-Kynurenine. L-Kynurenine + H2O <=> Anthranilate + L-Alanine (R00987, EC 3.7.1.3). Catalysed by kynureninase: PSH57_01705.
  3-Hydroxyanthranilate <=> Cinnavalininate. 2 3-Hydroxyanthranilate + 4 Oxygen <=> Cinnavalininate + 2 Superoxide + 2 Hydrogen peroxide + 2 H+ (R02670, EC 1.11.1.21, 1.11.1.6). Catalysed by catalase: katE (PSH57_00165), PSH57_09780, katB (PSH57_24825), PSH57_25770; catalase-peroxidase: katG.
  Nicotinate D-ribonucleotide <=> Nicotinate. Nicotinate D-ribonucleotide + Diphosphate + ADP + Orthophosphate <=> Nicotinate + 5-Phospho-alpha-D-ribose 1-diphosphate + ATP + H2O + H+ (R01724, EC 6.3.4.21). Catalysed by nicotinate phosphoribosyltransferase: pncB (PSH57_02940).
  Nicotinate <=> Nicotinamide. Nicotinamide + H2O <=> Nicotinate + Ammonia (R01268, EC 3.5.1.19). Catalysed by nicotinamidase/pyrazinamidase: pncA (PSH57_16705).
  Nicotinate D-ribonucleotide <=> Deamino-NAD+. Deamino-NAD+ + H2O <=> AMP + Nicotinate D-ribonucleotide (R03004, EC 3.6.1.22, 3.6.1.9). Catalysed by NAD+ diphosphatase: nudC (PSH57_15785); nucleoside triphosphate diphosphatase: mazG.
  Nicotinate D-ribonucleotide <=> Nicotinate D-ribonucleoside. Nicotinate D-ribonucleotide + H2O <=> Nicotinate D-ribonucleoside + Orthophosphate (R03346, EC 3.1.3.5). Catalysed by 5'-nucleotidase: PSH57_20150; 5'/3'-nucleotidase: surE.
  NAD+ <=> NADP+. ATP + NAD+ <=> ADP + NADP+ (R00104, EC 2.7.1.23). Catalysed by NAD+ kinase: PSH57_13290.
  NAD+ <=> NADP+. NADPH + NAD+ <=> NADP+ + NADH (R00112, EC 1.6.1.1). Catalysed by NAD(P) transhydrogenase: sthA (PSH57_09135).
  NAD+ <=> NADP+. NADPH + NAD+ + H+ <=> NADP+ + NADH + H+ (R13176, EC 7.1.1.1). Catalysed by proton-translocating NAD(P)+ transhydrogenase subunit alpha: PSH57_00725, PSH57_00730; proton-translocating NAD(P)+ transhydrogenase subunit beta: PSH57_00720.
  dGDP <=> dGTP. dGTP + Pyruvate <=> dGDP + Phosphoenolpyruvate (R01858, EC 2.7.1.40). Catalysed by pyruvate kinase: pyk.
  dGDP <=> dGMP. ATP + dGMP <=> ADP + dGDP (R02090, EC 2.7.4.8). Catalysed by guanylate kinase: gmk.
  dCDP <=> dCMP. ATP + dCMP <=> ADP + dCDP (R01665, EC 2.7.4.25). Catalysed by CMP/dCMP kinase: cmk.
  4-Methyl-2-oxopentanoate <=> L-Leucine. L-Leucine + H2O + NAD+ <=> 4-Methyl-2-oxopentanoate + Ammonia + NADH + H+ (R01088, EC 1.4.1.9). Catalysed by leucine dehydrogenase: PSH57_04720.
  Links Enzyme N6-(lipoyl)lysine + 4-Methyl-2-oxopentanoate and [Dihydrolipoyllysine-residue (2-methylpropanoyl)transferase] S-(3-methylbutanoyl)dihydrolipoyllysine. 4-Methyl-2-oxopentanoate + Enzyme N6-(lipoyl)lysine <=> [Dihydrolipoyllysine-residue (2-methylpropanoyl)transferase] S-(3-methylbutanoyl)dihydrolipoyllysine + CO2 (R01702, EC 1.2.4.4). Catalysed by 2-oxoisovalerate dehydrogenase E1 component subunit alpha: PSH57_16630; 2-oxoisovalerate dehydrogenase E1 component subunit beta: PSH57_16635.
  GDP-mannose <=> GDP-D-mannuronate. GDP-mannose + H2O + 2 NAD+ <=> GDP-D-mannuronate + 2 NADH + 2 H+ (R00880, EC 1.1.1.132). Catalysed by GDP-mannose 6-dehydrogenase: PSH57_05225.
  GDP-D-mannuronate <=> (beta-D-Mannuronate)n. GDP-D-mannuronate + (beta-D-Mannuronate)n <=> (beta-D-Mannuronate)n + GDP (R08692, EC 2.4.1.33). Catalysed by mannuronan synthase: alg8 (PSH57_05220); mannuronan synthase: PSH57_05215.
  (beta-D-Mannuronate)n <=> (Alginate)n (R08693, EC 5.1.3.37). Catalysed by mannuronan 5-epimerase: algG (PSH57_05200).
  (Alginate)n <=> Oligouronide with 4-deoxy-alpha-L-erythro-hex-4-enopyranuronosyl group (R03706, EC 4.2.2.3). Catalysed by poly(beta-D-mannuronate) lyase: PSH57_05190.
  L-Alanine <=> D-Alanine (R00401, EC 5.1.1.1). Catalysed by alanine racemase: alr (PSH57_28185).
  Formate <=> CO2. Formate + NAD+ <=> H+ + CO2 + NADH (R00519, EC 1.17.1.9). Catalysed by formate dehydrogenase major subunit: fdhF (PSH57_12955), fdnG (PSH57_19050); formate dehydrogenase iron-sulfur subunit: PSH57_12950, fdxH (PSH57_19045); formate dehydrogenase subunit delta: PSH57_12960; formate dehydrogenase subunit gamma: PSH57_12945, PSH57_19040.
  L-Citrulline <=> L-Arginine. L-Arginine + H2O <=> L-Citrulline + Ammonia (R00552, EC 3.5.3.6). Catalysed by arginine deiminase: arcA (PSH57_22435).
  4-Guanidinobutanamide <=> 4-Guanidinobutanoate. 4-Guanidinobutanamide + H2O <=> 4-Guanidinobutanoate + Ammonia (R03180, EC 3.5.1.4). Catalysed by amidase: PSH57_06030, PSH57_12510, PSH57_13940, PSH57_18030.
  4-Guanidinobutanoate <=> 4-Aminobutanoate. 4-Guanidinobutanoate + H2O <=> 4-Aminobutanoate + Urea (R01990, EC 3.5.3.7). Catalysed by guanidinobutyrase: speB (PSH57_21165).
  4-Guanidinobutanal <=> 4-Guanidinobutanoate. 4-Guanidinobutanal + NAD+ + H2O <=> 4-Guanidinobutanoate + NADH + H+ (R03177, EC 1.2.1.54). Catalysed by 4-guanidinobutyraldehyde dehydrogenase / NAD-dependent aldehyde dehydrogenase: PSH57_10810, PSH57_28235.
  L-Arginine <=> 5-Guanidino-2-oxopentanoate. L-Arginine + Pyruvate <=> 5-Guanidino-2-oxopentanoate + L-Alanine (R08197, EC 2.6.1.84). Catalysed by arginine:pyruvate transaminase: PSH57_16745.
  L-Arginine <=> Octopine. Octopine + H2O + Acceptor <=> L-Arginine + Pyruvate + Reduced acceptor (R12707). Catalysed by octopine oxidase subunit A: PSH57_14980; octopine oxidase subunit B: PSH57_14990.
  Indole <=> L-Tryptophan. L-Serine + Indole <=> L-Tryptophan + H2O (R00674, EC 4.2.1.20). Catalysed by tryptophan synthase alpha chain: trpA; tryptophan synthase beta chain: trpB.
  3-Dehydroshikimate <=> Shikimate. Shikimate + NAD+ <=> 3-Dehydroshikimate + NADH + H+ (R06847, EC 1.1.1.24). Catalysed by quinate/shikimate dehydrogenase (NAD+): PSH57_24920.
  Pyridoxal phosphate <=> Pyridoxamine phosphate. Pyridoxamine phosphate + H2O + Oxygen <=> Pyridoxal phosphate + Ammonia + Hydrogen peroxide (R00277, EC 1.4.3.5). Catalysed by pyridoxamine 5'-phosphate oxidase: pdxH.
  Pyridoxamine phosphate <=> Pyridoxamine. ATP + Pyridoxamine <=> ADP + Pyridoxamine phosphate (R02493, EC 2.7.1.35). Catalysed by pyridoxine kinase: pdxY.
  D-Gluconic acid <=> D-Glucono-1,5-lactone. D-Glucono-1,5-lactone + H2O <=> D-Gluconic acid (R01519, EC 3.1.1.17). Catalysed by gluconolactonase: PSH57_17500.
  D-Glucono-1,5-lactone <=> D-Glucose. D-Glucose + Quinone <=> D-Glucono-1,5-lactone + Hydroquinone (R00305, EC 1.1.5.9). Catalysed by glucose dehydrogenase: PSH57_01070.
  D-Glucono-1,5-lactone <=> beta-D-Glucose. beta-D-Glucose + NAD+ <=> D-Glucono-1,5-lactone + NADH + H+ (R01520, EC 1.1.1.47). Catalysed by glucose 1-dehydrogenase: PSH57_08670.
  D-Glucono-1,5-lactone <=> beta-D-Glucose. beta-D-Glucose + NADP+ <=> D-Glucono-1,5-lactone + NADPH + H+ (R01521, EC 1.1.1.47). Catalysed by glucose 1-dehydrogenase: PSH57_08670.
  D-Glucono-1,5-lactone <=> D-Glucose. D-Glucose + Ubiquinone <=> D-Glucono-1,5-lactone + Ubiquinol (R06620, EC 1.1.5.2). Catalysed by quinoprotein glucose dehydrogenase: PSH57_05480.
  D-Gluconic acid <=> 6-Phospho-D-gluconate. ATP + D-Gluconic acid <=> ADP + 6-Phospho-D-gluconate (R01737, EC 2.7.1.12). Catalysed by gluconokinase: PSH57_22225.
  O-Phospho-L-serine <=> L-Cysteine. O-Phospho-L-serine + Hydrogen sulfide <=> L-Cysteine + Orthophosphate (R07274, EC 2.5.1.47). Catalysed by cysteine synthase: PSH57_22555.
  Tryptamine <=> Indole-3-acetaldehyde. Tryptamine + H2O + Oxygen <=> Indole-3-acetaldehyde + Ammonia + Hydrogen peroxide (R02173, EC 1.4.3.4). Catalysed by monoamine oxidase: PSH57_26940.
  3-Hydroxy-9,10-secoandrosta-1,3,5(10)-triene-9,17-dione <=> 3,4-Dihydroxy-9,10-secoandrosta-1,3,5(10)-triene-9,17-dione. 3-Hydroxy-9,10-secoandrosta-1,3,5(10)-triene-9,17-dione + Reduced FMN + Oxygen <=> 3,4-Dihydroxy-9,10-secoandrosta-1,3,5(10)-triene-9,17-dione + FMN + H2O (R09819, EC 1.14.14.12). Catalysed by 3-hydroxy-9,10-secoandrosta-1,3,5(10)-triene-9,17-dione monooxygenase reductase component: PSH57_17075.
  Thymine <=> Thymidine. Thymidine + Orthophosphate <=> Thymine + 2-Deoxy-D-ribose 1-phosphate (R01570, EC 2.4.2.2). Catalysed by purine/pyrimidine-nucleoside phosphorylase: PSH57_19900.
  dTTP <=> dTMP. dTTP + H2O <=> dTMP + Diphosphate (R11323, EC 3.6.1.9, 3.6.1.-). Catalysed by nucleoside triphosphate diphosphatase: mazG; nucleoside triphosphate pyrophosphatase: PSH57_04385.
  dTMP <=> Thymine. dTMP + H2O <=> Thymine + 2-Deoxy-D-ribose 1-phosphate (R12956, EC 3.2.2.10). Catalysed by pyrimidine/purine-5'-nucleotide nucleosidase: ppnN.
  Thymidine <=> dTMP. dTMP + H2O <=> Thymidine + Orthophosphate (R01569, EC 3.1.3.5). Catalysed by 5'-nucleotidase: PSH57_20150; 5'/3'-nucleotidase: surE.
  7,8-Diaminononanoate <=> 8-Amino-7-(carboxyamino)nonanoate. 7,8-Diaminononanoate + CO2 <=> 8-Amino-7-(carboxyamino)nonanoate (R12933, EC 6.3.3.3). Catalysed by dethiobiotin synthetase: bioD.
  3-Hydroxypimeloyl-CoA <=> 3-Oxopimeloyl-CoA. 3-Hydroxypimeloyl-CoA + NAD+ <=> 3-Oxopimeloyl-CoA + NADH + H+ (R05305, EC 1.1.1.35). Catalysed by 3-hydroxyacyl-CoA dehydrogenase / enoyl-CoA hydratase / 3-hydroxybutyryl-CoA epimerase: PSH57_08275; 3-hydroxyacyl-CoA dehydrogenase / enoyl-CoA hydratase / 3-hydroxybutyryl-CoA epimerase / enoyl-CoA isomerase: fadB.
  3-Oxopimeloyl-CoA <=> Glutaryl-CoA. 3-Oxopimeloyl-CoA + CoA <=> Glutaryl-CoA + Acetyl-CoA (R05586, EC 2.3.1.16). Catalysed by acetyl-CoA acyltransferase: fadA, PSH57_20590.
  Biotin <=> Biotinyl-5'-AMP. ATP + Biotin <=> Diphosphate + Biotinyl-5'-AMP (R01074, EC 6.3.4.15). Catalysed by BirA family transcriptional regulator, biotin operon repressor / biotin---[acetyl-CoA-carboxylase] ligase: birA (PSH57_26025).
  Biotinyl-5'-AMP <=> Holo-[carboxylase]. Biotinyl-5'-AMP + Apo-[carboxylase] <=> AMP + Holo-[carboxylase] (R05145, EC 6.3.4.15). Catalysed by BirA family transcriptional regulator, biotin operon repressor / biotin---[acetyl-CoA-carboxylase] ligase: birA.
  (S)-Allantoin <=> (R)(-)-Allantoin (R03925, EC 5.1.99.3). Catalysed by allantoin racemase: PSH57_08440.
  (S)-Ureidoglycolate <=> Urea. (S)-Ureidoglycolate <=> Glyoxylate + Urea (R00776, EC 4.3.2.3). Catalysed by ureidoglycolate lyase: PSH57_07375.
  Urea <=> Urea-1-carboxylate. ATP + Urea + HCO3- <=> ADP + Orthophosphate + Urea-1-carboxylate (R00774, EC 6.3.4.6). Catalysed by urea/guanidine carboxylase: uca (PSH57_21705).
  Urea-1-carboxylate <=> CO2. Urea-1-carboxylate + H2O <=> 2 CO2 + 2 Ammonia (R00005, EC 3.5.1.54). Catalysed by allophanate hydrolase: atzF (PSH57_21710).
  Urea <=> HCO3-. Urea + 2 H2O <=> HCO3- + 2 Ammonia (R13420, EC 3.5.1.5). Catalysed by urease subunit alpha: ureC (PSH57_03080); urease subunit beta: PSH57_03085; urease subunit gamma: ureA (PSH57_03100).
  HCO3- <=> CO2. HCO3- + H+ <=> CO2 + H2O (R10092, EC 4.2.1.1). Catalysed by carbonic anhydrase: PSH57_00585, can (PSH57_24200).
  alpha-Maltose 1-phosphate <=> Amylose. alpha-Maltose 1-phosphate + Amylose(n) <=> Orthophosphate + Amylose(n+2) (R09994, EC 2.4.99.16). Catalysed by starch synthase (maltosyl-transferring): PSH57_10090.
  Starch <=> Dextrin. Starch <=> Dextrin + Maltose (R02112, EC 3.2.1.1). Catalysed by maltose alpha-D-glucosyltransferase / alpha-amylase: treS (PSH57_10095).
  Maltodextrin <=> Maltose. Maltodextrin + H2O <=> Maltose (R11262, EC 3.2.1.1). Catalysed by maltose alpha-D-glucosyltransferase / alpha-amylase: treS.
  Maltose <=> alpha,alpha-Trehalose (R01557, EC 5.4.99.16). Catalysed by maltose alpha-D-glucosyltransferase / alpha-amylase: treS.
  Maltose <=> D-Glucose. Amylose + n D-Glucose <=> n Maltose (R05196, EC 2.4.1.25). Catalysed by 4-alpha-glucanotransferase: malQ.
  Tetrahydrobiopterin <=> 4a-Hydroxytetrahydrobiopterin. L-Phenylalanine + Tetrahydrobiopterin + Oxygen <=> L-Tyrosine + 4a-Hydroxytetrahydrobiopterin (R07211, EC 1.14.16.1). Catalysed by phenylalanine-4-hydroxylase: phhA.
  4a-Hydroxytetrahydrobiopterin <=> Dihydrobiopterin. 4a-Hydroxytetrahydrobiopterin <=> Dihydrobiopterin + H2O (R04734, EC 4.2.1.96). Catalysed by 4a-hydroxytetrahydrobiopterin dehydratase: PSH57_21040.
  Tetrahydrobiopterin <=> 7,8-Dihydrobiopterin. Tetrahydrobiopterin + NADP+ <=> 7,8-Dihydrobiopterin + NADPH + H+ (R11765, EC 1.5.1.3). Catalysed by dihydrofolate reductase: PSH57_27295.
  O-Acetyl-L-serine <=> S-Sulfo-L-cysteine. O-Acetyl-L-serine + Thiosulfate <=> S-Sulfo-L-cysteine + Acetate (R03132, EC 2.5.1.144). Catalysed by S-sulfo-L-cysteine synthase (O-acetyl-L-serine-dependent): cysM (PSH57_06970).
  Naringenin <=> Naringenin 7-O-beta-D-glucoside. Naringenin 7-O-beta-D-glucoside + H2O <=> Naringenin + beta-D-Glucose (R13081, EC 3.2.1.21). Catalysed by beta-glucosidase: bglX.
  Tyramine <=> 4-Hydroxyphenylacetaldehyde. Tyramine + H2O + Oxygen <=> 4-Hydroxyphenylacetaldehyde + Ammonia + Hydrogen peroxide (R02382, EC 1.4.3.4). Catalysed by monoamine oxidase: PSH57_26940.
  (S)-4-Hydroxymandelonitrile <=> Dhurrin. Dhurrin + H2O <=> (S)-4-Hydroxymandelonitrile + beta-D-Glucose (R10035, EC 3.2.1.21). Catalysed by beta-glucosidase: bglX.
  Reduced FMN <=> Dimethylbenzimidazole. Reduced FMN + Oxygen <=> Dimethylbenzimidazole + D-Erythrose 4-phosphate + H2O (R09083, EC 1.13.11.79). Catalysed by 5,6-dimethylbenzimidazole synthase: bluB (PSH57_07065).
  Reduced FMN <=> Prenylated FMNH2. Dimethylallyl phosphate + Reduced FMN <=> Prenylated FMNH2 + Orthophosphate (R11225, EC 2.5.1.129). Catalysed by flavin prenyltransferase: ubiX.
  2-Hydroxyhepta-2,4-dienedioate <=> 2,4-Dihydroxyhept-2-enedioate. 2-Hydroxyhepta-2,4-dienedioate + H2O <=> 2,4-Dihydroxyhept-2-enedioate (R06897, EC 4.2.1.-). Catalysed by 2-oxo-hept-3-ene-1,7-dioate hydratase: hpaH (PSH57_18355).
  2-Oxohept-3-enedioate <=> 2,4-Dihydroxyhept-2-enedioate. 2-Oxohept-3-enedioate + H2O <=> 2,4-Dihydroxyhept-2-enedioate (R04132, EC 4.2.1.-). Catalysed by 2-oxo-hept-3-ene-1,7-dioate hydratase: hpaH.
  Formaldehyde <=> Formate. Formaldehyde + NAD+ + H2O <=> Formate + NADH + H+ (R00604, EC 1.2.1.46). Catalysed by glutathione-independent formaldehyde dehydrogenase: fdhA (PSH57_26550).
  S-(Hydroxymethyl)glutathione <=> S-Formylglutathione. S-(Hydroxymethyl)glutathione + NAD+ <=> S-Formylglutathione + NADH + H+ (R06983, EC 1.1.1.284). Catalysed by S-(hydroxymethyl)glutathione dehydrogenase / alcohol dehydrogenase: PSH57_17955.
  S-Formylglutathione <=> Formate. S-Formylglutathione + H2O <=> Formate + Glutathione (R00527, EC 3.1.2.12). Catalysed by S-formylglutathione hydrolase: fghA (PSH57_22995).
  Methylamine <=> N-Methyl-L-glutamate. Methylamine + L-Glutamate <=> Ammonia + N-Methyl-L-glutamate (R01586, EC 2.1.1.21). Catalysed by methylamine---glutamate N-methyltransferase subunit A: PSH57_17160; methylamine---glutamate N-methyltransferase subunit B: PSH57_17155; methylamine---glutamate N-methyltransferase subunit C: PSH57_17150.
  Dimethylamine <=> Methylamine. Dimethylamine + H2O + Electron-transferring flavoprotein <=> Methylamine + Formaldehyde + Reduced electron-transferring flavoprotein (R01588, EC 1.5.8.1). Catalysed by dimethylamine/trimethylamine dehydrogenase: PSH57_11310.
  Trimethylamine <=> Dimethylamine. Trimethylamine + H2O + Electron-transferring flavoprotein <=> Dimethylamine + Formaldehyde + Reduced electron-transferring flavoprotein (R02511, EC 1.5.8.2). Catalysed by dimethylamine/trimethylamine dehydrogenase: PSH57_11310.
  Trimethylamine <=> Trimethylamine N-oxide. Trimethylamine + NADPH + H+ + Oxygen <=> Trimethylamine N-oxide + NADP+ + H2O (R05623, EC 1.14.13.148). Catalysed by trimethylamine monooxygenase: PSH57_17125.
  D-Galacturonate <=> D-Galactaro-1,5-lactone. D-Galacturonate + NAD+ <=> D-Galactaro-1,5-lactone + NADH + H+ (R10841, EC 1.1.1.203). Catalysed by uronate dehydrogenase: PSH57_14325, PSH57_16595.
  Molybdoenzyme molybdenum cofactor <=> Guanylyl molybdenum cofactor. Molybdoenzyme molybdenum cofactor + GTP <=> Guanylyl molybdenum cofactor + Diphosphate (R11581, EC 2.7.7.77). Catalysed by molybdenum cofactor guanylyltransferase: mobA (PSH57_19950).
  Molybdoenzyme molybdenum cofactor <=> Cytidylyl molybdenum cofactor. Molybdoenzyme molybdenum cofactor + CTP <=> Cytidylyl molybdenum cofactor + Diphosphate (R11582, EC 2.7.7.76). Catalysed by molybdenum cofactor cytidylyltransferase: PSH57_08005.
  Dopamine <=> 3,4-Dihydroxyphenylacetaldehyde. Dopamine + H2O + Oxygen <=> 3,4-Dihydroxyphenylacetaldehyde + Ammonia + Hydrogen peroxide (R04300, EC 1.4.3.4). Catalysed by monoamine oxidase: PSH57_26940.
  3-Methoxytyramine <=> 3-Methoxy-4-hydroxyphenylacetaldehyde. 3-Methoxytyramine + H2O + Oxygen <=> 3-Methoxy-4-hydroxyphenylacetaldehyde + Hydrogen peroxide + Ammonia (R04890, EC 1.4.3.4). Catalysed by monoamine oxidase: PSH57_26940.
  5-Oxoproline <=> L-Glutamate. ATP + 5-Oxoproline + 2 H2O <=> ADP + Orthophosphate + L-Glutamate (R00251, EC 3.5.2.9). Catalysed by 5-oxoprolinase (ATP-hydrolysing) subunit A: PSH57_24985.
  UDP-2,3-diacetamido-2,3-dideoxy-alpha-D-mannuronate <=> UDP-2,3-dideoxy-2-acetamido-3-acetamidino-alpha-D-mannuronic acid (R12586). Catalysed by aminotransferase: PSH57_20400.
  Propanoate <=> Propanoyl-CoA. ATP + Propanoate + CoA <=> AMP + Diphosphate + Propanoyl-CoA (R00925, EC 6.2.1.1). Catalysed by acetyl-CoA synthetase: acs.
  myo-Inositol 4-phosphate <=> myo-Inositol. myo-Inositol 4-phosphate + H2O <=> myo-Inositol + Orthophosphate (R01186, EC 3.1.3.25). Catalysed by myo-inositol-1(or 4)-monophosphatase: suhB.
  Agmatine <=> N-Carbamoylputrescine. Agmatine + H2O <=> N-Carbamoylputrescine + Ammonia (R01416, EC 3.5.3.12). Catalysed by agmatine deiminase: aguA (PSH57_01605).
  N-Carbamoylputrescine <=> Putrescine. N-Carbamoylputrescine + H2O <=> Putrescine + CO2 + Ammonia (R01152, EC 3.5.1.53). Catalysed by N-carbamoylputrescine amidase: aguB (PSH57_01600).
  4-Aminobutyraldehyde <=> 4-Aminobutanoate. 4-Aminobutyraldehyde + NAD+ + H2O <=> 4-Aminobutanoate + NADH + H+ (R02549, EC 1.2.1.19, 1.2.1.-). Catalysed by aminobutyraldehyde dehydrogenase: PSH57_23370; 4-guanidinobutyraldehyde dehydrogenase / NAD-dependent aldehyde dehydrogenase: PSH57_10810, PSH57_28235.
  Putrescine <=> 4-Aminobutyraldehyde. Putrescine + 2-Oxoglutarate <=> 4-Aminobutyraldehyde + L-Glutamate (R01155, EC 2.6.1.82). Catalysed by putrescine aminotransferase: PSH57_06025.
  Putrescine <=> 4-Aminobutyraldehyde. Putrescine + Pyruvate <=> 4-Aminobutyraldehyde + L-Alanine (R08714, EC 2.6.1.113). Catalysed by putrescine---pyruvate transaminase: PSH57_27530.
  L-Noradrenaline <=> 3,4-Dihydroxymandelaldehyde. L-Noradrenaline + H2O + Oxygen <=> 3,4-Dihydroxymandelaldehyde + Ammonia + Hydrogen peroxide (R02532, EC 1.4.3.4). Catalysed by monoamine oxidase: PSH57_26940.
  3,4-Dihydroxymandelaldehyde <=> L-Adrenaline. L-Adrenaline + H2O + Oxygen <=> 3,4-Dihydroxymandelaldehyde + Methylamine + Hydrogen peroxide (R02919, EC 1.4.3.4). Catalysed by monoamine oxidase: PSH57_26940.
  L-Metanephrine <=> 3-Methoxy-4-hydroxyphenylglycolaldehyde. L-Metanephrine + H2O + Oxygen <=> 3-Methoxy-4-hydroxyphenylglycolaldehyde + Hydrogen peroxide + Methylamine (R04894, EC 1.4.3.4). Catalysed by monoamine oxidase: PSH57_26940.
  3,4-Dihydroxymandelaldehyde <=> 3,4-Dihydroxyphenylethyleneglycol. 3,4-Dihydroxyphenylethyleneglycol + NAD+ <=> 3,4-Dihydroxymandelaldehyde + NADH + H+ (R04880, EC 1.1.1.1). Catalysed by S-(hydroxymethyl)glutathione dehydrogenase / alcohol dehydrogenase: PSH57_17955; alcohol dehydrogenase: yiaY (PSH57_21920).
  L-Normetanephrine <=> 3-Methoxy-4-hydroxyphenylglycolaldehyde. L-Normetanephrine + H2O + Oxygen <=> 3-Methoxy-4-hydroxyphenylglycolaldehyde + Ammonia + Hydrogen peroxide (R04893, EC 1.4.3.4). Catalysed by monoamine oxidase: PSH57_26940.
  Creatinine <=> N-Methylhydantoin. Creatinine + H2O <=> N-Methylhydantoin + Ammonia (R02922, EC 3.5.4.21). Catalysed by cytosine/creatinine deaminase: codA.
  L-Glutamate 5-semialdehyde <=> L-Glutamate. L-Glutamate 5-semialdehyde + NAD+ + H2O <=> L-Glutamate + NADH + H+ (R00245, EC 1.2.1.88). Catalysed by RHH-type transcriptional regulator, proline utilization regulon repressor / proline dehydrogenase / delta 1-pyrroline-5-carboxylate dehydrogenase: putA.
  3'-Phosphoadenylyl sulfate <=> Adenylyl sulfate. 3'-Phosphoadenylyl sulfate + H2O <=> Adenylyl sulfate + Orthophosphate (R00508, EC 3.1.3.7). Catalysed by 3'(2'), 5'-bisphosphate nucleotidase: cysQ (PSH57_01555).
  D-Galactose <=> D-Galactono-1,4-lactone. D-Galactose + NAD+ <=> D-Galactono-1,4-lactone + NADH + H+ (R01094, EC 1.1.1.48). Catalysed by D-galactose 1-dehydrogenase: PSH57_16325.
  D-Galactose <=> D-Galactono-1,4-lactone. D-Galactose + NADP+ <=> D-Galactono-1,4-lactone + NADPH + H+ (R01097, EC 1.1.1.48). Catalysed by D-galactose 1-dehydrogenase: PSH57_16325.
  sn-Glycerol 3-phosphate <=> Glycerone phosphate. sn-Glycerol 3-phosphate + NAD+ <=> Glycerone phosphate + NADH + H+ (R00842, EC 1.1.1.94). Catalysed by glycerol-3-phosphate dehydrogenase (NAD(P)+): PSH57_07720.
  sn-Glycerol 3-phosphate <=> Glycerone phosphate. sn-Glycerol 3-phosphate + NADP+ <=> Glycerone phosphate + NADPH + H+ (R00844, EC 1.1.1.94). Catalysed by glycerol-3-phosphate dehydrogenase (NAD(P)+): PSH57_07720.
  sn-Glycerol 3-phosphate <=> Glycerol. ATP + Glycerol <=> ADP + sn-Glycerol 3-phosphate (R00847, EC 2.7.1.30). Catalysed by glycerol kinase: glpK (PSH57_06165).
  sn-Glycerol 3-phosphate <=> Glycerone phosphate. sn-Glycerol 3-phosphate + FAD <=> Glycerone phosphate + FADH2 (R00848, EC 1.1.5.3). Catalysed by glycerol-3-phosphate dehydrogenase: glpD (PSH57_06155).
  sn-Glycerol 3-phosphate <=> 1-Acyl-sn-glycerol 3-phosphate. Acyl phosphate + sn-Glycerol 3-phosphate <=> 1-Acyl-sn-glycerol 3-phosphate + Orthophosphate (R12241, EC 2.3.1.275). Catalysed by acyl phosphate:glycerol-3-phosphate acyltransferase: plsY (PSH57_26290).
  1,2-Diacyl-sn-glycerol <=> Phosphatidate. ATP + 1,2-Diacyl-sn-glycerol <=> ADP + Phosphatidate (R02240, EC 2.7.1.107). Catalysed by diacylglycerol kinase (ATP): PSH57_22805.
  3-(Methylthio)propanoate <=> 1,2-Dihydroxy-5-(methylthio)pent-1-en-3-one. 1,2-Dihydroxy-5-(methylthio)pent-1-en-3-one + Oxygen <=> 3-(Methylthio)propanoate + Formate + CO (R07363, EC 1.13.11.53). Catalysed by 1,2-dihydroxy-3-keto-5-methylthiopentene dioxygenase: PSH57_07475.
  1-Aminocyclopropane-1-carboxylate <=> 2-Oxobutanoate. 1-Aminocyclopropane-1-carboxylate + H2O <=> 2-Oxobutanoate + Ammonia (R00997, EC 3.5.99.7). Catalysed by 1-aminocyclopropane-1-carboxylate deaminase: PSH57_03780.
  Phytic acid <=> D-myo-Inositol 1,2,4,5,6-pentakisphosphate. Phytic acid + H2O <=> D-myo-Inositol 1,2,4,5,6-pentakisphosphate + Orthophosphate (R03371, EC 3.1.3.8). Catalysed by 3-phytase: PSH57_14890.
  Ethanolamine <=> Acetaldehyde. Ethanolamine <=> Acetaldehyde + Ammonia (R00749, EC 4.3.1.7). Catalysed by ethanolamine ammonia-lyase large subunit: PSH57_03435; ethanolamine ammonia-lyase small subunit: eutC (PSH57_03430).
  CDP-diacylglycerol <=> Phosphatidylglycerophosphate. CDP-diacylglycerol + sn-Glycerol 3-phosphate <=> CMP + Phosphatidylglycerophosphate (R01801, EC 2.7.8.5). Catalysed by CDP-diacylglycerol---glycerol-3-phosphate 3-phosphatidyltransferase: pgsA (PSH57_10540).
  Cardiolipin <=> Phosphatidylglycerol. 2 Phosphatidylglycerol <=> Cardiolipin + Glycerol (R07390, EC 2.7.8.-). Catalysed by cardiolipin synthase A/B: PSH57_21965, clsB (PSH57_25690), cls (PSH57_28865).
  Cardiolipin <=> Phosphatidylglycerol. Phosphatidylglycerol + Phosphatidylethanolamine <=> Cardiolipin + Ethanolamine (R11062, EC 2.7.8.-). Catalysed by cardiolipin synthase C: family.
  D-Glucose 6-phosphate <=> D-Glucose. ATP + D-Glucose <=> ADP + D-Glucose 6-phosphate (R00299, EC 2.7.1.2). Catalysed by glucokinase: PSH57_22380.
  D-Glucose 6-phosphate <=> D-Fructose 6-phosphate (R00771, EC 5.3.1.9). Catalysed by glucose-6-phosphate isomerase: pgi.
  Glutathione <=> Cys-Gly. Glutathione + H2O <=> Cys-Gly + L-Glutamate (R00494, EC 3.4.19.13). Catalysed by gamma-glutamyltranspeptidase / glutathione hydrolase: PSH57_12010, ggt (PSH57_24175).
  Cys-Gly <=> Glycine + L-Cysteine. Cys-Gly + H2O <=> L-Cysteine + Glycine (R00899, EC 3.4.11.1, 3.4.11.2). Catalysed by leucyl aminopeptidase: PSH57_05380; aminopeptidase N: pepN (PSH57_13315).
  Glutathione <=> (5-L-Glutamyl)-L-amino acid. Glutathione + L-Amino acid <=> Cys-Gly + (5-L-Glutamyl)-L-amino acid (R01262, EC 2.3.2.2). Catalysed by gamma-glutamyltranspeptidase / glutathione hydrolase: PSH57_12010, ggt.
  Glutathione <=> R-S-Glutathione. RX + Glutathione <=> Halide + R-S-Glutathione (R03522, EC 2.5.1.18). Catalysed by glutathione S-transferase: PSH57_05855, PSH57_07930, PSH57_08165, gstA (PSH57_12095), PSH57_13375, PSH57_21840, PSH57_27900, PSH57_28945.
  R-S-Glutathione <=> R-S-Cysteinylglycine. R-S-Glutathione + H2O <=> R-S-Cysteinylglycine + L-Glutamate (R03916, EC 2.3.2.2). Catalysed by gamma-glutamyltranspeptidase / glutathione hydrolase: PSH57_12010, ggt.
